One subsystem of 76123.5 (emmamglass/PATHGENN), a genome-scale metabolic model of Hoylesella enoeca: 4 reactions and 8 genes.
The model file names no subsystems; reactions are grouped by the subsystem or pathway that their identifiers have in BiGG, VMH, KEGG or MetaCyc, so a group may be only a fragment of its pathway.
The model names genes by KEGG entries, such as peo:AS203_07180. These are probably homologs, not this organism's own genes.

reaction | equation | compartment | EC | gene rule | PMID
Aminomethyltransferase | Tetrahydrofolate + NAD + Glycine <=> 5-10-Methylenetetrahydrofolate + NADH + CO2 + NH3 | cytosol | 1.4.4.2, 1.8.1.4, 2.1.2.10 | peo:AS203_07180 or peo:AS203_07185 or peo:AS203_07195 or peo:AS203_07190 or peo:AS203_07175 | -
Phosphoglycolate Phosphatase, Glyoxysomal | 2-Phosphoglycolate + H2O => Phosphate + Glycolate | cytosol | 3.1.3.18 | peo:AS203_02865 | -
Glycolate dehydrogenase (NAD) | Glycolate + NAD <=> Glyoxalate + NADH + H+ | cytosol | 1.1.1.26, 1.1.1.29, 1.1.99.14 | peo:AS203_09830 | -
2-Keto-4-Hydroxyglutaric Aldolase | 4-Hydroxy-2-oxoglutarate <=> Pyruvate + Glyoxalate | cytosol | 4.1.3.16, 4.1.3.42 | peo:AS203_10895 | -

Subsystem: Glyoxylate and dicarboxylate metabolism